Lactobacillus vaginalis DSM 5837 = ATCC 49540 (Tjmoutinho/Lactobacillus): genome-scale metabolic model of Limosilactobacillus vaginalis DSM 5837 = ATCC 49540
File 1423814.6.xml in the GitHub repository Tjmoutinho/Lactobacillus.

The model has 922 reactions, 1036 metabolites and 430 genes. Metabolites by compartment: cytosol 963, extracellular 73.
The model file names no subsystems; reactions are grouped by the subsystem or pathway that their identifiers have in BiGG, VMH, KEGG or MetaCyc, so a group may be only a fragment of its pathway.

Subsystems (reactions, genes):
- Reactions with no subsystem: 271, 193
- Transport: 76, 47
- Exchange and demand reactions: 74, 0
- Purine metabolism: 45, 38
- Pyrimidine metabolism: 34, 30
- Glycolysis / Gluconeogenesis: 19, 29
- Fatty acid biosynthesis: 18, 4
- Porphyrin and chlorophyll metabolism: 16, 3
- Pentose phosphate pathway: 16, 17
- Arginine and proline metabolism: 14, 8
- Glycine, serine and threonine metabolism: 14, 17
- Fatty acid elongation: 13, 4
- Galactose metabolism: 13, 9
- Cysteine and methionine metabolism: 13, 12
- Pantothenate and CoA biosynthesis: 11, 6
- One carbon pool by folate: 11, 7
- Amino sugar and nucleotide sugar metabolism: 11, 11
- Ubiquinone and other terpenoid-quinone biosynthesis: 10, 4
- Propanoate metabolism: 9, 11
- Glycerophospholipid metabolism: 9, 6
- Terpenoid backbone biosynthesis: 9, 8
- Primary bile acid biosynthesis: 8, 5
- Nicotinate and nicotinamide metabolism: 8, 8
- Peptidoglycan biosynthesis: 7, 4
- Lysine biosynthesis: 7, 4
- Pentose and glucuronate interconversions: 7, 13
- Thiamine metabolism: 7, 7
- Alanine, aspartate and glutamate metabolism: 7, 7
- Pyruvate metabolism: 7, 12
- Naphthalene degradation: 7, 7
- Vitamin B6 metabolism: 6, 3
- Anthocyanin biosynthesis: 6, 1
- Fructose and mannose metabolism: 5, 8
- Valine, leucine and isoleucine degradation: 5, 4
- Glutathione metabolism: 4, 5
- Atrazine degradation: 4, 3
- Geraniol degradation: 4, 4
- Retinol metabolism: 4, 7
- Starch and sucrose metabolism: 4, 3
- Glyoxylate and dicarboxylate metabolism: 4, 3
- Streptomycin biosynthesis: 4, 5
- Glycerolipid metabolism: 4, 10
- alpha-Linolenic acid metabolism: 3, 3
- Fatty Acid Degradation: 3, 10
- Riboflavin metabolism: 3, 2
- Butanoate metabolism: 3, 2
- Drug metabolism - cytochrome P450: 3, 6
- Histidine metabolism: 3, 3
- D-Glutamine and D-glutamate metabolism: 3, 3
- Benzoate degradation: 2, 3
- Limonene and pinene degradation: 2, 1
- Citrate cycle (TCA cycle): 2, 2
- Taurine and hypotaurine metabolism: 2, 2
- Inositol phosphate metabolism: 2, 1
- Phenylalanine metabolism: 2, 4
- Steroid biosynthesis: 2, 1
- Ether lipid metabolism: 2, 1
- Polycyclic aromatic hydrocarbon degradation: 2, 1
- Lysine degradation: 2, 1
- Chloroalkane and chloroalkene degradation: 2, 6
- Tryptophan metabolism: 2, 1
- D-Alanine metabolism: 2, 2
- Carotenoid biosynthesis: 2, 2
- Drug metabolism - other enzymes: 2, 2
- C5-Branched dibasic acid metabolism: 2, 2
- Folate biosynthesis: 2, 1
- superpathway of chorismate metabolism: 2, 0
- Methane metabolism: 1, 2
- homospermidine biosynthesis: 1, 1
- (aminomethyl)phosphonate degradation: 1, 1
- Tropane, piperidine and pyridine alkaloid biosynthesis: 1, 1
- Phosphonate and phosphinate metabolism: 1, 1
- pyruvate fermentation to opines: 1, 1
- L-proline biosynthesis II (from arginine): 1, 2
- fructan biosynthesis: 1, 2
- glycerol degradation I: 1, 1
- citrate lyase activation: 1, 1
- Clavulanic acid biosynthesis: 1, 2
- acetyl-CoA fermentation to butanoate II: 1, 2
- Synthesis and degradation of ketone bodies: 1, 1
- Lipoic acid metabolism: 1, 4
- succinoglycan biosynthesis: 1, 1
- Flavone and flavonol biosynthesis: 1, 1
- rubber biosynthesis: 1, 1
- beta-Alanine metabolism: 1, 1
- Nitrogen metabolism: 1, 1
- sophoraflavanone G biosynthesis: 1, 1
- heterolactic fermentation: 1, 2
- ATP biosynthesis: 1, 4
- Carbon fixation in photosynthetic organisms: 1, 1
- Lipopolysaccharide biosynthesis: 1, 1
- superpathway of methylglyoxal degradation: 1, 3
- aerobic respiration I (cytochrome c): 1, 1
- Toluene degradation: 1, 3
- Cyanoamino acid metabolism: 1, 1
- Metabolism of xenobiotics by cytochrome P450: 1, 6
- Ascorbate and aldarate metabolism: 1, 1
- Glycosphingolipid biosynthesis - ganglio series: 1, 1
- L-lysine biosynthesis V: 1, 1
- Tyrosine metabolism: 1, 6
- sedoheptulose bisphosphate bypass: 1, 2
- pentose phosphate pathway (oxidative branch) I: 1, 1
- superpathway of pentose and pentitol degradation: 1, 1
- L-isoleucine degradation I: 1, 0
- poly(ribitol phosphate) wall teichoic acid biosynthesis I (B. subtilis): 1, 0
- enterobacterial common antigen biosynthesis: 1, 0
- Valine, leucine and isoleucine biosynthesis: 1, 0

Biomass reaction GramPositiveBiomass auto biomass: 41.2914 ATP + 0.00793966 NAD + 0.00793966 NADP + 0.00793966 CoA + 0.00793966 FAD + 0.00793966 Pyridoxal phosphate + 0.00793966 S-Adenosyl-L-methionine + 0.261005 L-Glutamate + 0.00793966 Heme + 0.00793966 Mn2+ + 0.409331 Glycine + 0.00793966 Zn2+ + 0.267561 L-Alanine + 0.0424026 GTP + 0.323695 L-Lysine + 0.148326 L-Aspartate + 0.00793966 GSH + 0.00793966 Sulfate + 0.193398 L-Arginine + 0.0261242 CTP + 0.261005 L-Glutamine + 0.216753 L-Serine + 0.00793966 TPP + 0.00793966 Cu2+ + 0.113498 L-Methionine + 0.0282247 UTP + 0.00793966 Ca2+ + 0.0544956 L-Tryptophan + 0.176189 L-Phenylalanine + 41.257 H+ + 0.11104 L-Tyrosine + 0.056954 L-Cysteine + 0.00793966 Tetrahydrofolate + 0.00793966 Cl- + 0.34746 L-Leucine + 0.0160047 dATP + 0.00793966 Putrescine + 0.0819482 L-Histidine + 0.161028 L-Proline + 0.148326 L-Asparagine + 0.00793966 Co2+ + 0.307716 L-Valine + 0.186842 L-Threonine + 0.00793966 Calomide + 0.00793966 10-Formyltetrahydrofolate + 0.00793966 K+ + 0.00793966 Riboflavin + 0.0108714 dGTP + 0.00793966 Mg + 0.00793966 Spermidine + 0.270429 L-Isoleucine + 0.00793966 5-Methyltetrahydrofolate + 0.0108714 dCTP + 0.0160047 TTP + 0.00793966 Siroheme + 0.00180606 Bactoprenyl diphosphate + 0.00793966 Fe2+ + 0.00793966 fe3 + 0.00180606 tcam + 0.00793966 ACP + 0.00793966 2-Demethylmenaquinone 8 + 0.00793966 Menaquinone 8 + 0.00858713 phosphatidylethanolamine dioctadecanoyl + 0.00858713 Phosphatidylglycerol dioctadecanoyl + 0.00793966 Ubiquinone-8 + 0.00180606 Peptidoglycan polymer (n subunits) + 0.00180606 glycerol teichoic acid (n=45), linked, unsubstituted + 0.00180606 glycerol teichoic acid (n=45), linked, D-ala substituted + 0.00180606 glycerol teichoic acid (n=45), linked, glucose substituted + 0.00858713 Diisoheptadecanoylphosphatidylethanolamine + 0.00858713 Dianteisoheptadecanoylphosphatidylethanolamine + 0.00858713 Diisoheptadecanoylphosphatidylglycerol + 0.00858713 Dianteisoheptadecanoylphosphatidylglycerol + 0.00180606 Stearoyllipoteichoic acid (n=24), linked, unsubstituted + 0.00180606 Isoheptadecanoyllipoteichoic acid (n=24), linked, unsubstituted + 0.00180606 Anteisoheptadecanoyllipoteichoic acid (n=24), linked, unsubstituted + 0.00180606 Stearoyllipoteichoic acid (n=24), linked, glucose substituted + 0.00180606 Isoheptadecanoyllipoteichoic acid (n=24), linked, glucose substituted + 0.00180606 Anteisoheptadecanoyllipoteichoic acid (n=24), linked, glucose substituted + 0.00180606 Stearoyllipoteichoic acid (n=24), linked, N-acetyl-D-glucosamine + 0.00180606 Isoheptadecanoyllipoteichoic acid (n=24), linked, N-acetyl-D-glucosamine + 0.00180606 Anteisoheptadecanoyllipoteichoic acid (n=24), linked, N-acetyl-D-glucosamine + 0.00180606 Stearoyllipoteichoic acid (n=24), linked, D-alanine substituted + 0.00180606 Isoheptadecanoyllipoteichoic acid (n=24), linked, D-alanine substituted + 0.00180606 Anteisoheptadecanoyllipoteichoic acid (n=24), linked, D-alanine substituted + 0.00858713 Stearoylcardiolipin (B. subtilis) + 0.00858713 Isoheptadecanoylcardiolipin (B. subtilis) + 0.00858713 Anteisoheptadecanoylcardiolipin (B. subtilis) + Protein biosynthesis + DNA replication + RNA transcription => 45.354 H2O + 41.257 ADP + 41.2491 Phosphate + 0.184898 PPi + 0.00793966 Dimethylbenzimidazole + 0.00793966 Cobinamide + Biomass + 0.00793966 apo-ACP + 0.00722423 Peptidoglycan polymer (n-1 subunits)